One subsystem of Achromobacter xylosoxidans GCA_033096405.1 (cristalzucsd/Achromobacter_xylosoxidans), a genome-scale metabolic model of Achromobacter xylosoxidans: 188 reactions and 154 genes (part 1 of 2).
The model file names no subsystems; reactions are grouped by the subsystem or pathway that their identifiers have in BiGG, VMH, KEGG or MetaCyc, so a group may be only a fragment of its pathway.

1. 3,4-Dihydroxy-2-butanone-4-phosphate synthase, EC 4.1.99.12
   D-Ribulose 5-phosphate → H+ + 3,4-dihydroxy-2-butanone 4-phosphate + Formate  (cytoplasm)
   Genes: G_BEG76025__46__1 or G_BEG76987__46__1
   KEGG R07281; MetaNetX MNXR97178

2. Riboflavin synthase, EC 2.5.1.9, 2.5.1.78
   4-(1-D-Ribitylamino)-5-aminouracil + 3,4-dihydroxy-2-butanone 4-phosphate → 6,7-Dimethyl-8-(1-D-ribityl)lumazine + Phosphate + 2 H2O  (cytoplasm)
   Genes: G_BEG73104__46__1 or G_BEG76024__46__1
   KEGG R04457; MetaNetX MNXR97501

3. Riboflavin synthase, EC 2.5.1.9
   2 6,7-Dimethyl-8-(1-D-ribityl)lumazine → 4-(1-D-Ribitylamino)-5-aminouracil + Riboflavin  (cytoplasm)
   Genes: G_BEG73104__46__1
   Rhea 20773, 20774; KEGG R00066; MetaNetX MNXR103430

4. Riboflavin kinase, EC 2.7.1.26
   ATP + Riboflavin → H+ + ADP + FMN  (cytoplasm)
   Genes: G_BEG74499__46__1
   Rhea 14360, 14359; KEGG R00549; MetaNetX MNXR103429

5. FMN adenylyltransferase, EC 2.7.7.2
   H+ + ATP + FMN → Diphosphate + FAD  (cytoplasm)
   Genes: G_BEG74499__46__1
   Rhea 17239, 17240; KEGG R00161; MetaNetX MNXR95501

6. FMN reductase, EC 1.5.1.41, 1.5.1.42, 1.5.1.36, 1.5.1.39, 1.5.1.-
   H+ + FMN + NADH → NAD+ + Reduced FMN  (cytoplasm)
   Genes: G_BEG79155__46__1 or G_BEG77267__46__1
   Rhea 21620, 21622; KEGG R05705; MetaNetX MNXR99607

7. FMN reductase, EC 1.5.1.38, 1.5.1.39, 1.5.1.-
   H+ + FMN + NADPH → NADP+ + Reduced FMN  (cytoplasm)
   Genes: G_BEG77267__46__1
   Rhea 21625, 50759; KEGG R05706; MetaNetX MNXR99597

8. Flavin reductase, EC 1.5.1.41, 1.5.1.30
   H+ + Riboflavin + NADPH → NADP+ + Reduced riboflavin  (cytoplasm)
   Genes: G_BEG79155__46__1 or G_BEG75867__46__1
   Rhea 19378, 19379; KEGG R05707; MetaNetX MNXR99601

9. Flavin reductase (NAD), EC 1.5.1.41, 1.5.1.36
   H+ + Riboflavin + NADH → NAD+ + Reduced riboflavin  (cytoplasm)
   Genes: G_BEG79155__46__1
   Rhea 31458, 31457; KEGG R09750; MetaNetX MNXR99602

10. Glutathione oxidoreductase, EC 1.8.1.7
   H+ + NADPH + Oxidized glutathione ⇌ 2 Reduced glutathione + NADP+  (cytoplasm)
   Genes: G_BEG79381__46__1
   Rhea 11740, 11743; KEGG R00115; MetaNetX MNXR100098

11. Formaldehyde glutathione ligase (spontaneous), EC 4.4.1.22
   Reduced glutathione + Formaldehyde ⇌ Hydroxymethylglutathione  (cytoplasm)
   Genes: none (spontaneous)
   Rhea 22488, 22490; KEGG R06982; MetaNetX MNXR99239

12. Formaldehyde dehydrogenase, EC 1.1.1.284
   NAD+ + Hydroxymethylglutathione ⇌ H+ + S-Formylglutathione + NADH  (cytoplasm)
   Genes: G_BEG77232__46__1
   Rhea 19985, 19987; KEGG R06983; MetaNetX MNXR99237

13. S-Formylglutathione hydralase, EC 3.1.2.12
   H2O + S-Formylglutathione → H+ + Reduced glutathione + Formate  (cytoplasm)
   Genes: G_BEG77163__46__1 or G_BEG77163__46__1
   Rhea 14963, 14964; KEGG R00527; MetaNetX MNXR104357

14. NAD diphosphatase, EC 3.6.1.22, 3.6.1.9
   NAD+ + H2O → 2 H+ + NMN + AMP  (cytoplasm)
   Genes: G_BEG78608__46__1
   Rhea 11802, 11800; KEGG R00103; MetaNetX MNXR101861

15. Nicotinamide-nucleotide amidase, EC 3.5.1.42
   H2O + NMN → Ammonium + Nicotinate D-ribonucleotide  (cytoplasm)
   Genes: G_BEG74983__46__1 or G_BEG76020__46__1
   Rhea 12402, 12400; KEGG R02322; MetaNetX MNXR101969

16. Hydroxymethylpyrimidine kinase (ATP), EC 2.7.1.49
   ATP + 4-Amino-5-hydroxymethyl-2-methylpyrimidine → H+ + 4-Amino-2-methyl-5-phosphomethylpyrimidine + ADP  (cytoplasm)
   Genes: G_BEG77491__46__1 or G_BEG77591__46__1
   MetaNetX MNXR143164

17. Phosphomethylpyrimidine kinase, EC 2.7.4.7
   4-Amino-2-methyl-5-phosphomethylpyrimidine + ATP → ADP + 2-Methyl-4-amino-5-hydroxymethylpyrimidine diphosphate  (cytoplasm)
   Genes: G_BEG77491__46__1 or G_BEG77591__46__1
   MetaNetX MNXR143305

18. Thiamine-phosphate diphosphorylase, EC 2.5.1.3
   H+ + 2-Methyl-4-amino-5-hydroxymethylpyrimidine diphosphate + 4-Methyl-5-(2-phosphoethyl)-thiazole → Diphosphate + Thiamin monophosphate  (cytoplasm)
   Genes: G_BEG77590__46__1
   Rhea 22328, 22329; KEGG R03223; MetaNetX MNXR104908

19. Thiamine-phosphate kinase, EC 2.7.4.16
   ATP + Thiamin monophosphate → Thiamine diphosphate + ADP  (cytoplasm)
   Genes: G_BEG76022__46__1
   Rhea 15913, 15916; KEGG R00617; MetaNetX MNXR104907

20. 2-Methyl-4-amino-5-hydroxymethylpyrimidine diphosphatase
   H2O + 2-Methyl-4-amino-5-hydroxymethylpyrimidine diphosphate → H+ + 4-Amino-2-methyl-5-phosphomethylpyrimidine + Phosphate  (cytoplasm)
   Genes: G_BEG73038__46__1
   MetaNetX MNXR142616

21. NAD kinase, EC 2.7.1.23
   NAD+ + ATP → H+ + ADP + NADP+  (cytoplasm)
   Genes: G_BEG78348__46__1
   Rhea 18631, 18632; KEGG R00104; MetaNetX MNXR101882

22. Isochorismate synthase, EC 5.4.4.2
   Chorismate → Isochorismate  (cytoplasm)
   Genes: G_BEG78012__46__1
   Rhea 18986, 18985; KEGG R01717; MetaNetX MNXR100784

23. Isochorismatase, EC 3.3.2.1
   Isochorismate + H2O → Pyruvate + 2,3-Dihydro-2,3-dihydroxybenzoate  (cytoplasm)
   Genes: G_BEG77585__46__1 or G_BEG78045__46__1 or G_BEG74672__46__1
   Rhea 11112, 11115; KEGG R03037; MetaNetX MNXR100785

24. 1-deoxy-D-xylulose 5-phosphate synthase, EC 2.2.1.7
   H+ + Glyceraldehyde 3-phosphate + Pyruvate → 1-deoxy-D-xylulose 5-phosphate + CO2  (cytoplasm)
   Genes: G_BEG78912__46__1
   Rhea 12605, 12607; KEGG R05636; MetaNetX MNXR97831

25. Thiazole phosphate synthesis
   IscS with bound sulfur + H+ + 1-deoxy-D-xylulose 5-phosphate + ATP + Dehydroglycine + NADPH → Diphosphate + NADP+ + 2 H2O + 4-Methyl-5-(2-phosphoethyl)-thiazole + AMP + IscS sulfur acceptor protein + CO2  (cytoplasm)
   Genes: G_BEG74378__46__1 and G_BEG76559__46__1
   MetaNetX MNXR104861

26. ISC Cysteine desulfuration
   L-Cysteine + IscS sulfur acceptor protein → IscS with bound sulfur + L-Alanine  (cytoplasm)
   Genes: G_BEG74378__46__1
   MetaNetX MNXR100790

27. Alanine transaminase
   Pyridoxal 5'-phosphate + L-Alanine → Pyridoxamine 5'-phosphate + Pyruvate  (cytoplasm)
   Genes: G_BEG76944__46__1 or G_BEG78692__46__1 or G_BEG77668__46__1
   Rhea 30025, 30026; MetaNetX MNXR95699

28. Hypothetical enyme, EC 3.1.3.74
   Pyridoxamine 5'-phosphate + H2O → Pyridoxamine + Phosphate  (cytoplasm)
   Genes: G_BEG76632__46__1
   Rhea 25135, 25138; KEGG R02494; MetaNetX MNXR100763

29. Pyridoxamine kinase, EC 2.7.1.35
   Pyridoxamine + ATP → H+ + ADP + Pyridoxamine 5'-phosphate  (cytoplasm)
   Genes: G_BEG74819__46__1
   Rhea 25104, 25106; KEGG R02493; MetaNetX MNXR103357

30. Pyridoxamine 5'-phosphate oxidase, EC 1.4.3.5
   O2 + Pyridoxamine 5'-phosphate + H2O → Pyridoxal 5'-phosphate + Ammonium + Hydrogen peroxide  (cytoplasm)
   Genes: G_BEG77997__46__1
   Rhea 15818, 15819; KEGG R00277; MetaNetX MNXR103355

31. D-alanine transaminase
   Pyridoxal 5'-phosphate + D-Alanine → Pyridoxamine 5'-phosphate + Pyruvate  (cytoplasm)
   Genes: G_BEG77668__46__1 or G_BEG76944__46__1 or G_BEG78692__46__1
   Rhea 28565, 28562; KEGG R01147; MetaNetX MNXR95697

32. Pyridoxal 5-phosphate phosphatase, EC 3.1.3.74
   Pyridoxal 5'-phosphate + H2O → Phosphate + Pyridoxal  (cytoplasm)
   Genes: G_BEG76632__46__1
   Rhea 20536, 20535; KEGG R00173; MetaNetX MNXR103368

33. Pyridoxal kinase, EC 2.7.1.35
   ATP + Pyridoxal → Pyridoxal 5'-phosphate + H+ + ADP  (cytoplasm)
   Genes: G_BEG74819__46__1
   Rhea 10225, 10227; KEGG R00174; MetaNetX MNXR103361

34. 8-amino-7-oxononanoate synthase, EC 2.3.1.47
   Pimeloyl-[acyl-carrier protein] + L-Alanine → 8-Amino-7-oxononanoate + CO2 + Acyl carrier protein  (cytoplasm)
   Genes: G_BEG75330__46__1
   KEGG R10124; MetaNetX MNXR95855

35. Adenosylmethionine-8-amino-7-oxononanoate transaminase, EC 2.6.1.62
   S-Adenosyl-L-methionine + 8-Amino-7-oxononanoate ⇌ 7,8-Diaminononanoate + S-Adenosyl-4-methylthio-2-oxobutanoate  (cytoplasm)
   Genes: G_BEG75329__46__1
   Rhea 16863, 16861; KEGG R03231; MetaNetX MNXR95806

36. Dethiobiotin synthase, EC 6.3.3.3
   ATP + 7,8-Diaminononanoate + CO2 → 3 H+ + ADP + Phosphate + Dethiobiotin  (cytoplasm)
   Genes: G_BEG75332__46__1
   Rhea 15807, 15808; KEGG R03182; MetaNetX MNXR97180

37. Biotin synthase
   S-Adenosyl-L-methionine + [2Fe-2S] iron-sulfur cluster + Dethiobiotin → H+ + L-Methionine + 5'-Deoxyadenosine + [2Fe-1S] desulfurated iron-sulfur cluster + Biotin  (cytoplasm)
   Genes: G_BEG75670__46__1
   MetaNetX MNXR96344

38. ISC [2Fe-2S] regeneration
   IscS with bound sulfur + [2Fe-1S] desulfurated iron-sulfur cluster + IscU scaffold protein → IscU with bound [2Fe-2S] cluster + 4 H+ + IscS sulfur acceptor protein  (cytoplasm)
   Genes: G_BEG74378__46__1 and G_BEG74377__46__1
   MetaNetX MNXR100766

39. ISC [2Fe-2S] Synthesis II
   IscU with bound [2Fe-2S] cluster + 2 IscS with bound sulfur + FADH2 + 2 Fe2+ → 6 H+ + IscU with two bound [2Fe-2S] clusters + 2 IscS sulfur acceptor protein + FAD  (cytoplasm)
   Genes: G_BEG74378__46__1 and G_BEG74377__46__1
   MetaNetX MNXR100768

40. ISC [4Fe-4S] Reduction
   2 H+ + FADH2 + IscU with two bound [2Fe-2S] clusters → IscU with bound [4Fe-4S] cluster + FAD  (cytoplasm)
   Genes: G_BEG74377__46__1
   MetaNetX MNXR100770

41. ISC [4Fe-4S] Transfer
   4 H+ + IscU with bound [4Fe-4S] cluster → IscU scaffold protein + [4Fe-4S] iron-sulfur cluster  (cytoplasm)
   Genes: G_BEG74376__46__1 and G_BEG74377__46__1
   MetaNetX MNXR100771

42. Lipoate synthase
   Octanoate (protein bound) + H+ + NAD+ + 2 S-Adenosyl-L-methionine + [4Fe-4S] iron-sulfur cluster → 2 L-Methionine + 2 5'-Deoxyadenosine + 2 Fe2+ + Lipoate (protein bound) + [2Fe-2S] iron-sulfur cluster + NADH  (cytoplasm)
   Genes: G_BEG76760__46__1
   MetaNetX MNXR101090

43. 5'-deoxyadenosine nuclosidase
   5'-Deoxyadenosine + H2O → 5'-deoxyribose + Adenine  (cytoplasm)
   Rhea 29862, 29860; MetaNetX MNXR95069

44. Ferrochelatase, EC 4.99.1.1
   Protoporphyrin + Fe2+ → 2 H+ + Protoheme  (cytoplasm)
   Genes: G_BEG78350__46__1
   Rhea 22585, 22586; KEGG R00310; MetaNetX MNXR99471

45. Heme O synthase, EC 2.5.1.-
   Farnesyl diphosphate + H2O + Protoheme → Diphosphate + Heme O  (cytoplasm)
   Genes: G_BEG77178__46__1
   Rhea 28073, 28070; KEGG R07411; MetaNetX MNXR100596

46. Iron-sulfur cluster repair
   Fe2+ + [3Fe-4S] damaged iron-sulfur cluster → [4Fe-4S] iron-sulfur cluster  (cytoplasm)
   MetaNetX MNXR99587

47. Iron-sulfur cluster damage (peroxide, spontaneous)
   2 H+ + Hydrogen peroxide + 2 [4Fe-4S] iron-sulfur cluster → 2 Iron (Fe3+) + 2 H2O + 2 [3Fe-4S] damaged iron-sulfur cluster  (cytoplasm)
   Genes: none (spontaneous)
   MetaNetX MNXR99585

48. Fe(III) reduction
   FADH2 + 2 Iron (Fe3+) → 2 H+ + 2 Fe2+ + FAD  (cytoplasm)
   Genes: G_BEG79155__46__1
   Rhea 30155, 30157; MetaNetX MNXR99524

49. ISC [2Fe-2S] Synthesis
   2 IscS with bound sulfur + FADH2 + 2 Fe2+ + IscU scaffold protein → IscU with bound [2Fe-2S] cluster + 6 H+ + 2 IscS sulfur acceptor protein + FAD  (cytoplasm)
   Genes: G_BEG74378__46__1 and G_BEG74377__46__1
   MetaNetX MNXR100767

50. ISC [2Fe-2S] Transfer
   IscU with bound [2Fe-2S] cluster + 4 H+ → [2Fe-2S] iron-sulfur cluster + IscU scaffold protein  (cytoplasm)
   Genes: G_BEG74376__46__1 and G_BEG74377__46__1
   MetaNetX MNXR100769

51. Sirohydrochlorin ferrochelatase, EC 4.99.1.4
   Fe2+ + Sirohydrochlorin → 3 H+ + Siroheme  (cytoplasm)
   Genes: G_BEG75646__46__1
   Rhea 24360, 24361; KEGG R02864; MetaNetX MNXR104375

52. Iron-sulfur cluster damage (nitrous oxide, spontaneous)
   2 H+ + 2 Nitric oxide + 2 [4Fe-4S] iron-sulfur cluster → Nitrous oxide + 2 Iron (Fe3+) + H2O + 2 [3Fe-4S] damaged iron-sulfur cluster  (cytoplasm)
   Genes: none (spontaneous)
   MetaNetX MNXR99586

53. SUF [2Fe-2S] regeneration
   SufSE with bound sulfur + ATP + H2O + [2Fe-1S] desulfurated iron-sulfur cluster + SufBCD scaffold complex → 5 H+ + SufBCD with bound [2Fe-2S] cluster + ADP + Phosphate + SufSE sulfur acceptor complex  (cytoplasm)
   Genes: G_BEG75752__46__1
   MetaNetX MNXR104149

54. SUF [2Fe-2S] Transfer
   4 H+ + SufBCD with bound [2Fe-2S] cluster → SufBCD scaffold complex + [2Fe-2S] iron-sulfur cluster  (cytoplasm)
   Genes: G_BEG74376__46__1
   MetaNetX MNXR104152

55. SUF Cysteine desulfuration
   L-Cysteine + SufSE sulfur acceptor complex → SufSE with bound sulfur + L-Alanine  (cytoplasm)
   Genes: G_BEG78929__46__1
   MetaNetX MNXR104298

56. MoaD sulfuration (nadh, assumed)
   IscS with bound sulfur + MoaD Protein with bound AMP + NADH → NAD+ + MoaD Protein with thiocarboxylate + AMP + IscS sulfur acceptor protein  (cytoplasm)
   Genes: G_BEG75679__46__1 and G_BEG74378__46__1
   MetaNetX MNXR101682

57. Molybdopterin synthase
   Cyclic pyranopterin monophosphate + Copper + 2 MoaD Protein with thiocarboxylate → 5 H+ + Molybdopterin + 2 MoaD Protein with carboxylate  (cytoplasm)
   Genes: G_BEG78003__46__1
   MetaNetX MNXR143253

58. Molybdopterin synthase sulfurylase
   H+ + ATP + MoaD Protein with carboxylate → MoaD Protein with bound AMP + Diphosphate  (cytoplasm)
   Genes: G_BEG76559__46__1
   MetaNetX MNXR101736

59. Molybdopterin adenylyltransferase, EC 2.7.7.75
   H+ + Molybdopterin + ATP → Adenylated molybdopterin + Diphosphate  (cytoplasm)
   Genes: G_BEG75605__46__1
   Rhea 31333, 31334; KEGG R09726; MetaNetX MNXR101730

60. Molybdenum cofactor synthase
   2 H+ + Adenylated molybdopterin + Molybdate → Copper + H2O + AMP + Molybdenum cofactor  (cytoplasm)
   Genes: G_BEG75682__46__1
   MetaNetX MNXR138626

61. Bis-molybdenum cofactor synthase
   Adenylated molybdopterin + Molybdenum cofactor → Bis-molybdenum cofactor + Copper + AMP  (cytoplasm)
   Genes: G_BEG75682__46__1
   MetaNetX MNXR138144

62. Bis-molybdopterin guanine dinucleotide synthase (single GDP)
   H+ + Bis-molybdenum cofactor + GTP → Bis-molybdopterin mono-guanine dinucleotide + Diphosphate  (cytoplasm)
   Genes: (G_BEG73847__46__1 and G_BEG75683__46__1) or G_BEG75683__46__1
   MetaNetX MNXR96315

63. Bis-molybdopterin guanine dinucleotide synthase
   H+ + Bis-molybdopterin mono-guanine dinucleotide + GTP → Bis-molybdopterin guanine dinucleotide + Diphosphate  (cytoplasm)
   Genes: (G_BEG73847__46__1 and G_BEG75683__46__1) or G_BEG75683__46__1
   MetaNetX MNXR96316

64. Molybdopterin guanine dinucleotide synthase
   H+ + GTP + Molybdenum cofactor → Molybdopterin guanine dinucleotide + Diphosphate  (cytoplasm)
   Genes: (G_BEG73847__46__1 and G_BEG75683__46__1) or G_BEG75683__46__1
   MetaNetX MNXR138629

65. Molybdopterin cytidine dinucleotide synthase
   H+ + CTP + Molybdenum cofactor → Diphosphate + Molybdopterin cytosine dinucleotide  (cytoplasm)
   MetaNetX MNXR138625

66. Tungsten pterin cofactor synthase
   2 H+ + Adenylated molybdopterin + Tungstate → Tungsten binding cofactor + Copper + H2O + AMP  (cytoplasm)
   Genes: G_BEG75682__46__1
   MetaNetX MNXR138920

67. Tungsten bispterin cofactor synthase
   Tungsten binding cofactor + Adenylated molybdopterin → Tungsten bispterin cofactor + Copper + AMP  (cytoplasm)
   Genes: G_BEG75682__46__1
   MetaNetX MNXR138151

68. Tungsten bispterin guanine dinucleotide synthase (single GDP)
   H+ + Tungsten bispterin cofactor + GTP → Diphosphate + Tungsten bispterin cofactor mono-guanine dinucleotide  (cytoplasm)
   Genes: (G_BEG73847__46__1 and G_BEG75683__46__1) or G_BEG75683__46__1
   MetaNetX MNXR96356

69. Tungsten bispterin guanine dinucleotide synthase
   H+ + Tungsten bispterin cofactor mono-guanine dinucleotide + GTP → Tungsten bispterin cofactor guanine dinucleotide + Diphosphate  (cytoplasm)
   Genes: (G_BEG73847__46__1 and G_BEG75683__46__1) or G_BEG75683__46__1
   MetaNetX MNXR96357

70. Pyridoxine 5'-phosphate synthase
   NAD+ + O-Phospho-4-hydroxy-L-threonine + 1-deoxy-D-xylulose 5-phosphate → H+ + Phosphate + Pyridoxine 5'-phosphate + 2 H2O + NADH + CO2  (cytoplasm)
   Genes: G_BEG78922__46__1 and G_BEG75343__46__1
   MetaNetX MNXR102439

71. Pyridoxine 5-phosphate phosphatase, EC 3.1.3.74
   Pyridoxine 5'-phosphate + H2O → Pyridoxine + Phosphate  (cytoplasm)
   Genes: G_BEG76632__46__1
   Rhea 25114, 25113; KEGG R01911; MetaNetX MNXR102440

72. Pyridoxine kinase, EC 2.7.1.35
   Pyridoxine + ATP → H+ + ADP + Pyridoxine 5'-phosphate  (cytoplasm)
   Genes: G_BEG74819__46__1
   Rhea 25111, 25110; KEGG R01909; MetaNetX MNXR103362

73. Pyridoxine 5'-phosphate oxidase (anaerboic
   NAD+ + Pyridoxine 5'-phosphate → Pyridoxal 5'-phosphate + H+ + NADH  (cytoplasm)
   MetaNetX MNXR102437

74. Pyridoxine 5'-phosphate oxidase, EC 1.4.3.5
   O2 + Pyridoxine 5'-phosphate → Pyridoxal 5'-phosphate + Hydrogen peroxide  (cytoplasm)
   Genes: G_BEG77997__46__1
   Rhea 15151, 15149; KEGG R00278; MetaNetX MNXR102438

75. 1-deoxy-D-xylulose reductoisomerase, EC 1.1.1.267
   H+ + 1-deoxy-D-xylulose 5-phosphate + NADPH → 2-C-methyl-D-erythritol 4-phosphate + NADP+  (cytoplasm)
   Genes: G_BEG73256__46__1
   Rhea 13720, 13717; KEGG R05688; MetaNetX MNXR97830

76. 2-C-methyl-D-erythritol 4-phosphate cytidylyltransferase, EC 2.7.7.60
   H+ + CTP + 2-C-methyl-D-erythritol 4-phosphate → 4-(cytidine 5'-diphospho)-2-C-methyl-D-erythritol + Diphosphate  (cytoplasm)
   Genes: G_BEG78596__46__1
   Rhea 13430, 13429; KEGG R05633; MetaNetX MNXR96807

77. 4-(cytidine 5'-diphospho)-2-C-methyl-D-erythritol kinase, EC 2.7.1.148
   4-(cytidine 5'-diphospho)-2-C-methyl-D-erythritol + ATP → H+ + 2-phospho-4-(cytidine 5'-diphospho)-2-C-methyl-D-erythritol + ADP  (cytoplasm)
   Genes: G_BEG76062__46__1
   Rhea 18437, 18440; KEGG R05634; MetaNetX MNXR96558

78. 2-C-methyl-D-erythritol 2,4-cyclodiphosphate synthase, EC 4.6.1.12
   2-phospho-4-(cytidine 5'-diphospho)-2-C-methyl-D-erythritol → 2-C-methyl-D-erythritol 2,4-cyclodiphosphate + CMP  (cytoplasm)
   Genes: G_BEG78597__46__1
   Rhea 23864, 23867; KEGG R05637; MetaNetX MNXR101424

79. 2C-methyl-D-erythritol 2,4 cyclodiphosphate dehydratase
   2 Flavodoxin reduced + H+ + 2-C-methyl-D-erythritol 2,4-cyclodiphosphate → H2O + 2 Flavodoxin semi oxidized + 1-hydroxy-2-methyl-2-(E)-butenyl 4-diphosphate  (cytoplasm)
   Genes: G_BEG79174__46__1
   MetaNetX MNXR101450

80. 1-hydroxy-2-methyl-2-(E)-butenyl 4-diphosphate reductase (dmpp), EC 1.17.1.2
   H+ + 1-hydroxy-2-methyl-2-(E)-butenyl 4-diphosphate + NADH → NAD+ + H2O + Dimethylallyl diphosphate  (cytoplasm)
   Genes: G_BEG78869__46__1
   MetaNetX MNXR97524

81. Dimethylallyltranstransferase, EC 2.5.1.1
   Isopentenyl diphosphate + Dimethylallyl diphosphate → Geranyl diphosphate + Diphosphate  (cytoplasm)
   Genes: G_BEG78911__46__1 or G_BEG76542__46__1
   Rhea 22410, 22409; KEGG R01658; MetaNetX MNXR97512

82. Geranyltranstransferase, EC 2.5.1.10
   Geranyl diphosphate + Isopentenyl diphosphate → Diphosphate + Farnesyl diphosphate  (cytoplasm)
   Genes: G_BEG78911__46__1
   Rhea 19361, 19364; KEGG R02003; MetaNetX MNXR99634

83. Undecaprenyl diphosphate synthase, EC 2.5.1.31
   Farnesyl diphosphate + 8 Isopentenyl diphosphate → 8 Diphosphate + Undecaprenyl diphosphate  (cytoplasm)
   Genes: G_BEG73254__46__1
   MetaNetX MNXR105043

84. Octaprenyl pyrophosphate synthase, EC 2.5.1.90
   Farnesyl diphosphate + 5 Isopentenyl diphosphate → All-trans-Octaprenyl diphosphate + 5 Diphosphate  (cytoplasm)
   Genes: G_BEG76542__46__1
   Rhea 27801, 27799; KEGG R09248; MetaNetX MNXR102153

85. Hydroxybenzoate octaprenyltransferase, EC 2.5.1.39
   4-Hydroxybenzoate + All-trans-Octaprenyl diphosphate → Diphosphate + 3-Octaprenyl-4-hydroxybenzoate  (cytoplasm)
   Genes: G_BEG76792__46__1
   Rhea 27783, 27785; KEGG R05615; MetaNetX MNXR100566

86. Octaprenyl-hydroxybenzoate decarboxylase, EC 4.1.1.98
   H+ + 3-Octaprenyl-4-hydroxybenzoate → 2-Octaprenylphenol + CO2  (cytoplasm)
   Genes: G_BEG75636__46__1
   Rhea 27778, 27780; KEGG R04986; MetaNetX MNXR102201

87. 2-Octaprenylphenol hydroxylase (anaerobic)
   NAD+ + 2 ATP + 2-Octaprenylphenol + 3 H2O → 3 H+ + 2 ADP + 2 Phosphate + 2-Octaprenyl-6-hydroxyphenol + NADH  (cytoplasm)
   MetaNetX MNXR102204

88. 2-octaprenyl-6-hydroxyphenol methylase, EC 2.1.1.222
   S-Adenosyl-L-methionine + 2-Octaprenyl-6-hydroxyphenol → H+ + S-Adenosyl-L-homocysteine + 2-Octaprenyl-6-methoxyphenol  (cytoplasm)
   Genes: G_BEG78807__46__1
   Rhea 27772, 27773; KEGG R04988; MetaNetX MNXR102170

89. 2-octaprenyl-6-methoxyphenol hydroxylase (NADPH)
   H+ + O2 + 2-Octaprenyl-6-methoxyphenol + NADPH → NADP+ + H2O + 2-Octaprenyl-6-methoxy-1,4-benzoquinol  (cytoplasm)
   Genes: G_BEG78065__46__1

90. 2-Octaprenyl-6-methoxy-benzoquinol methylase, EC 2.1.1.201
   S-Adenosyl-L-methionine + 2-Octaprenyl-6-methoxy-1,4-benzoquinol → H+ + S-Adenosyl-L-homocysteine + 2-Octaprenyl-3-methyl-6-methoxy- 1,4-benzoquinol  (cytoplasm)
   Genes: G_BEG77483__46__1
   Rhea 27774, 27777; MetaNetX MNXR115030

91. 2-Octaprenyl-3-methyl-6-methoxy-1,4-benzoquinol hydroxylase (NADPHl)
   H+ + O2 + NADPH + 2-Octaprenyl-3-methyl-6-methoxy- 1,4-benzoquinol → NADP+ + 2-Octaprenyl-3-methyl-5-hydroxy-6-methoxy-1,4-benzoquinol + H2O  (cytoplasm)
   Genes: G_BEG77310__46__1

92. 3-Dimethylubiquinonol 3-methyltransferase, EC 2.1.1.64
   S-Adenosyl-L-methionine + 2-Octaprenyl-3-methyl-5-hydroxy-6-methoxy-1,4-benzoquinol → H+ + Ubiquinol-8 + S-Adenosyl-L-homocysteine  (cytoplasm)
   Genes: G_BEG78807__46__1
   Rhea 28682, 28680; MetaNetX MNXR97527

93. 2-Octaprenylphenol hydroxylase (NADPH)
   H+ + O2 + 2-Octaprenylphenol + NADPH → NADP+ + H2O + 2-Octaprenyl-6-hydroxyphenol  (cytoplasm)
   Genes: G_BEG77310__46__1

94. 1-hydroxy-2-methyl-2-(E)-butenyl 4-diphosphate reductase (ipdp), EC 1.17.1.2
   H+ + 1-hydroxy-2-methyl-2-(E)-butenyl 4-diphosphate + NADH → NAD+ + H2O + Isopentenyl diphosphate  (cytoplasm)
   Genes: G_BEG78869__46__1
   MetaNetX MNXR100874

95. GTP cyclohydrolase II (25drapp), EC 3.5.4.25
   3 H2O + GTP → 2 H+ + Diphosphate + Formate + 2,5-Diamino-6-(ribosylamino)-4-(3H)-pyrimidinone 5'-phosphate  (cytoplasm)
   Genes: G_BEG76025__46__1
   Rhea 23707, 23705; KEGG R00425; MetaNetX MNXR100455

Subsystem: Cofactor and Prosthetic Group Biosynthesis